One subsystem of The Consensus Genome-Scale Metabolic Model of Yeast (hongzhonglu/digital_cell_course), a genome-scale metabolic model of Saccharomyces cerevisiae S288C: 140 reactions and 14 genes (part 2 of 2).

- H2O + 1-phosphatidyl-1D-myo-inositol 4-phosphate (1-18:1, 2-18:1) → phosphate + 2 H+ + 1-phosphatidyl-1D-myo-inositol (1-18:1, 2-18:1) in the Golgi membrane. PI 4-P phosphatase (1-18:1, 2-18:1), Golgi membrane (EC 3.1.3.-), encoded by SAC1 [YKL212W]. PMID 22345606. model.S(1640,1849) curated (PR #222)
- H2O + 1-phosphatidyl-1D-myo-inositol 3,5-bisphosphate (1-16:0, 2-16:1) → 2 H+ + 1-phosphatidyl-1D-myo-inositol 3-phosphate (1-16:0, 2-16:1) + phosphate in the cell envelope. PI 3,5-P2 phosphatase (1-16:0, 2-16:1), cell envelope (EC 3.1.3.-, 3.1.3.36), encoded by INP52 [YNL106C] or INP53 [YOR109W]. PMID 22345606. model.S(600,1850) curated (PR #222)
- H2O + 1-phosphatidyl-1D-myo-inositol 3-phosphate (1-16:0, 2-16:1) → 2 H+ + 1-phosphatidyl-1D-myo-inositol (1-16:0, 2-16:1) + phosphate in the cell envelope. PI 3-P phosphatase (1-16:0, 2-16:1), cell envelope (EC 3.1.3.-, 3.1.3.36), encoded by INP52 [YNL106C] or INP53 [YOR109W]. PMID 22345606. model.S(600,1786) curated (PR #222)
- H2O + 1-phosphatidyl-1D-myo-inositol 3,5-bisphosphate (1-16:1, 2-16:1) → 2 H+ + phosphate + 1-phosphatidyl-1D-myo-inositol 3-phosphate (1-16:1, 2-16:1) in the cell envelope. PI 3,5-P2 phosphatase (1-16:1, 2-16:1), cell envelope (EC 3.1.3.-, 3.1.3.36), encoded by INP52 [YNL106C] or INP53 [YOR109W]. PMID 22345606. model.S(600,1851) curated (PR #222)
- H2O + 1-phosphatidyl-1D-myo-inositol 3-phosphate (1-16:1, 2-16:1) → 2 H+ + 1-phosphatidyl-1D-myo-inositol (1-16:1, 2-16:1) + phosphate in the cell envelope. PI 3-P phosphatase (1-16:1, 2-16:1), cell envelope (EC 3.1.3.-, 3.1.3.36), encoded by INP52 [YNL106C] or INP53 [YOR109W]. PMID 22345606. model.S(600,1787) curated (PR #222)
- H2O + 1-phosphatidyl-1D-myo-inositol 3,5-bisphosphate (1-18:0, 2-16:1) → 2 H+ + phosphate + 1-phosphatidyl-1D-myo-inositol 3-phosphate (1-18:0, 2-16:1) in the cell envelope. PI 3,5-P2 phosphatase (1-18:0, 2-16:1), cell envelope (EC 3.1.3.-, 3.1.3.36), encoded by INP52 [YNL106C] or INP53 [YOR109W]. PMID 22345606. model.S(600,1852) curated (PR #222)
- H2O + 1-phosphatidyl-1D-myo-inositol 3-phosphate (1-18:0, 2-16:1) → 2 H+ + 1-phosphatidyl-1D-myo-inositol (1-18:0, 2-16:1) + phosphate in the cell envelope. PI 3-P phosphatase (1-18:0, 2-16:1), cell envelope (EC 3.1.3.-, 3.1.3.36), encoded by INP52 [YNL106C] or INP53 [YOR109W]. PMID 22345606. model.S(600,1788) curated (PR #222)
- H2O + 1-phosphatidyl-1D-myo-inositol 3,5-bisphosphate (1-18:1, 2-16:1) → 2 H+ + phosphate + 1-phosphatidyl-1D-myo-inositol 3-phosphate (1-18:1, 2-16:1) in the cell envelope. PI 3,5-P2 phosphatase (1-18:1, 2-16:1), cell envelope (EC 3.1.3.-, 3.1.3.36), encoded by INP52 [YNL106C] or INP53 [YOR109W]. PMID 22345606. model.S(600,1853) curated (PR #222)
- H2O + 1-phosphatidyl-1D-myo-inositol 3-phosphate (1-18:1, 2-16:1) → 2 H+ + 1-phosphatidyl-1D-myo-inositol (1-18:1, 2-16:1) + phosphate in the cell envelope. PI 3-P phosphatase (1-18:1, 2-16:1), cell envelope (EC 3.1.3.-, 3.1.3.36), encoded by INP52 [YNL106C] or INP53 [YOR109W]. PMID 22345606. model.S(600,1789) curated (PR #222)
- H2O + 1-phosphatidyl-1D-myo-inositol 3,5-bisphosphate (1-16:0, 2-18:1) → 2 H+ + phosphate + 1-phosphatidyl-1D-myo-inositol 3-phosphate (1-16:0, 2-18:1) in the cell envelope. PI 3,5-P2 phosphatase (1-16:0, 2-18:1), cell envelope (EC 3.1.3.-, 3.1.3.36), encoded by INP52 [YNL106C] or INP53 [YOR109W]. PMID 22345606. model.S(600,1854) curated (PR #222)
- H2O + 1-phosphatidyl-1D-myo-inositol 3-phosphate (1-16:0, 2-18:1) → 2 H+ + 1-phosphatidyl-1D-myo-inositol (1-16:0, 2-18:1) + phosphate in the cell envelope. PI 3-P phosphatase (1-16:0, 2-18:1), cell envelope (EC 3.1.3.-, 3.1.3.36), encoded by INP52 [YNL106C] or INP53 [YOR109W]. PMID 22345606. model.S(600,1790) curated (PR #222)
- H2O + 1-phosphatidyl-1D-myo-inositol 3,5-bisphosphate (1-16:1, 2-18:1) → 2 H+ + phosphate + 1-phosphatidyl-1D-myo-inositol 3-phosphate (1-16:1, 2-18:1) in the cell envelope. PI 3,5-P2 phosphatase (1-16:1, 2-18:1), cell envelope (EC 3.1.3.-, 3.1.3.36), encoded by INP52 [YNL106C] or INP53 [YOR109W]. PMID 22345606. model.S(600,1855) curated (PR #222)
- H2O + 1-phosphatidyl-1D-myo-inositol 3-phosphate (1-16:1, 2-18:1) → 2 H+ + 1-phosphatidyl-1D-myo-inositol (1-16:1, 2-18:1) + phosphate in the cell envelope. PI 3-P phosphatase (1-16:1, 2-18:1), cell envelope (EC 3.1.3.-, 3.1.3.36), encoded by INP52 [YNL106C] or INP53 [YOR109W]. PMID 22345606. model.S(600,1791) curated (PR #222)
- H2O + 1-phosphatidyl-1D-myo-inositol 3,5-bisphosphate (1-18:0, 2-18:1) → 2 H+ + phosphate + 1-phosphatidyl-1D-myo-inositol 3-phosphate (1-18:0, 2-18:1) in the cell envelope. PI 3,5-P2 phosphatase (1-18:0, 2-18:1), cell envelope (EC 3.1.3.-, 3.1.3.36), encoded by INP52 [YNL106C] or INP53 [YOR109W]. PMID 22345606. model.S(600,1856) curated (PR #222)
- H2O + 1-phosphatidyl-1D-myo-inositol 3-phosphate (1-18:0, 2-18:1) → 2 H+ + 1-phosphatidyl-1D-myo-inositol (1-18:0, 2-18:1) + phosphate in the cell envelope. PI 3-P phosphatase (1-18:0, 2-18:1), cell envelope (EC 3.1.3.-, 3.1.3.36), encoded by INP52 [YNL106C] or INP53 [YOR109W]. PMID 22345606. model.S(600,1792) curated (PR #222)
- H2O + 1-phosphatidyl-1D-myo-inositol 3,5-bisphosphate (1-18:1, 2-18:1) → 2 H+ + phosphate + 1-phosphatidyl-1D-myo-inositol 3-phosphate (1-18:1, 2-18:1) in the cell envelope. PI 3,5-P2 phosphatase (1-18:1, 2-18:1), cell envelope (EC 3.1.3.-, 3.1.3.36), encoded by INP52 [YNL106C] or INP53 [YOR109W]. PMID 22345606. model.S(600,1857) curated (PR #222)
- H2O + 1-phosphatidyl-1D-myo-inositol 3-phosphate (1-18:1, 2-18:1) → 2 H+ + 1-phosphatidyl-1D-myo-inositol (1-18:1, 2-18:1) + phosphate in the cell envelope. PI 3-P phosphatase (1-18:1, 2-18:1), cell envelope (EC 3.1.3.-, 3.1.3.36), encoded by INP52 [YNL106C] or INP53 [YOR109W]. PMID 22345606. model.S(600,1793) curated (PR #222)
- H2O + 1-phosphatidyl-1D-myo-inositol 3,5-bisphosphate (1-16:0, 2-16:1) → 2 H+ + phosphate + 1-phosphatidyl-1D-myo-inositol 3-phosphate (1-16:0, 2-16:1) in the cytoplasm. PI 3,5-P2 phosphatase (1-16:0, 2-16:1), cytoplasm (EC 3.1.3.-, 3.1.3.36), encoded by INP52 [YNL106C] or INP53 [YOR109W]. PMID 22345606. model.S(601,1858) curated (PR #222)
- H2O + 1-phosphatidyl-1D-myo-inositol 3-phosphate (1-16:0, 2-16:1) → 2 H+ + phosphate + 1-phosphatidyl-1D-myo-inositol (1-16:0, 2-16:1) in the cytoplasm. PI 3-P phosphatase (1-16:0, 2-16:1), cytoplasm (EC 3.1.3.-, 3.1.3.36, 3.1.3.64), encoded by YMR1 [YJR110W] or INP52 [YNL106C] or INP53 [YOR109W]. PMID 22345606. model.S(601,1794) curated (PR #222)
- H2O + 1-phosphatidyl-1D-myo-inositol 3,5-bisphosphate (1-16:1, 2-16:1) → 2 H+ + phosphate + 1-phosphatidyl-1D-myo-inositol 3-phosphate (1-16:1, 2-16:1) in the cytoplasm. PI 3,5-P2 phosphatase (1-16:1, 2-16:1), cytoplasm (EC 3.1.3.-, 3.1.3.36), encoded by INP52 [YNL106C] or INP53 [YOR109W]. PMID 22345606. model.S(601,1859) curated (PR #222)
- H2O + 1-phosphatidyl-1D-myo-inositol 3-phosphate (1-16:1, 2-16:1) → 2 H+ + phosphate + 1-phosphatidyl-1D-myo-inositol (1-16:1, 2-16:1) in the cytoplasm. PI 3-P phosphatase (1-16:1, 2-16:1), cytoplasm (EC 3.1.3.-, 3.1.3.36, 3.1.3.64), encoded by YMR1 [YJR110W] or INP52 [YNL106C] or INP53 [YOR109W]. PMID 22345606. model.S(601,1795) curated (PR #222)
- H2O + 1-phosphatidyl-1D-myo-inositol 3,5-bisphosphate (1-18:0, 2-16:1) → 2 H+ + phosphate + 1-phosphatidyl-1D-myo-inositol 3-phosphate (1-18:0, 2-16:1) in the cytoplasm. PI 3,5-P2 phosphatase (1-18:0, 2-16:1), cytoplasm (EC 3.1.3.-, 3.1.3.36), encoded by INP52 [YNL106C] or INP53 [YOR109W]. PMID 22345606. model.S(601,1860) curated (PR #222)
- H2O + 1-phosphatidyl-1D-myo-inositol 3-phosphate (1-18:0, 2-16:1) → 2 H+ + phosphate + 1-phosphatidyl-1D-myo-inositol (1-18:0, 2-16:1) in the cytoplasm. PI 3-P phosphatase (1-18:0, 2-16:1), cytoplasm (EC 3.1.3.-, 3.1.3.36, 3.1.3.64), encoded by YMR1 [YJR110W] or INP52 [YNL106C] or INP53 [YOR109W]. PMID 22345606. model.S(601,1796) curated (PR #222)
- H2O + 1-phosphatidyl-1D-myo-inositol 3,5-bisphosphate (1-18:1, 2-16:1) → 2 H+ + phosphate + 1-phosphatidyl-1D-myo-inositol 3-phosphate (1-18:1, 2-16:1) in the cytoplasm. PI 3,5-P2 phosphatase (1-18:1, 2-16:1), cytoplasm (EC 3.1.3.-, 3.1.3.36), encoded by INP52 [YNL106C] or INP53 [YOR109W]. PMID 22345606. model.S(601,1861) curated (PR #222)
- H2O + 1-phosphatidyl-1D-myo-inositol 3-phosphate (1-18:1, 2-16:1) → 2 H+ + phosphate + 1-phosphatidyl-1D-myo-inositol (1-18:1, 2-16:1) in the cytoplasm. PI 3-P phosphatase (1-18:1, 2-16:1), cytoplasm (EC 3.1.3.-, 3.1.3.36, 3.1.3.64), encoded by YMR1 [YJR110W] or INP52 [YNL106C] or INP53 [YOR109W]. PMID 22345606. model.S(601,1797) curated (PR #222)
- H2O + 1-phosphatidyl-1D-myo-inositol 3,5-bisphosphate (1-16:0, 2-18:1) → 2 H+ + phosphate + 1-phosphatidyl-1D-myo-inositol 3-phosphate (1-16:0, 2-18:1) in the cytoplasm. PI 3,5-P2 phosphatase (1-16:0, 2-18:1), cytoplasm (EC 3.1.3.-, 3.1.3.36), encoded by INP52 [YNL106C] or INP53 [YOR109W]. PMID 22345606. model.S(601,1862) curated (PR #222)
- H2O + 1-phosphatidyl-1D-myo-inositol 3-phosphate (1-16:0, 2-18:1) → 2 H+ + phosphate + 1-phosphatidyl-1D-myo-inositol (1-16:0, 2-18:1) in the cytoplasm. PI 3-P phosphatase (1-16:0, 2-18:1), cytoplasm (EC 3.1.3.-, 3.1.3.36, 3.1.3.64), encoded by YMR1 [YJR110W] or INP52 [YNL106C] or INP53 [YOR109W]. PMID 22345606. model.S(601,1798) curated (PR #222)
- H2O + 1-phosphatidyl-1D-myo-inositol 3,5-bisphosphate (1-16:1, 2-18:1) → 2 H+ + phosphate + 1-phosphatidyl-1D-myo-inositol 3-phosphate (1-16:1, 2-18:1) in the cytoplasm. PI 3,5-P2 phosphatase (1-16:1, 2-18:1), cytoplasm (EC 3.1.3.-, 3.1.3.36), encoded by INP52 [YNL106C] or INP53 [YOR109W]. PMID 22345606. model.S(601,1863) curated (PR #222)
- H2O + 1-phosphatidyl-1D-myo-inositol 3-phosphate (1-16:1, 2-18:1) → 2 H+ + phosphate + 1-phosphatidyl-1D-myo-inositol (1-16:1, 2-18:1) in the cytoplasm. PI 3-P phosphatase (1-16:1, 2-18:1), cytoplasm (EC 3.1.3.-, 3.1.3.36, 3.1.3.64), encoded by YMR1 [YJR110W] or INP52 [YNL106C] or INP53 [YOR109W]. PMID 22345606. model.S(601,1799) curated (PR #222)
- H2O + 1-phosphatidyl-1D-myo-inositol 3,5-bisphosphate (1-18:0, 2-18:1) → 2 H+ + phosphate + 1-phosphatidyl-1D-myo-inositol 3-phosphate (1-18:0, 2-18:1) in the cytoplasm. PI 3,5-P2 phosphatase (1-18:0, 2-18:1), cytoplasm (EC 3.1.3.-, 3.1.3.36), encoded by INP52 [YNL106C] or INP53 [YOR109W]. PMID 22345606. model.S(601,1864) curated (PR #222)
- H2O + 1-phosphatidyl-1D-myo-inositol 3-phosphate (1-18:0, 2-18:1) → 2 H+ + phosphate + 1-phosphatidyl-1D-myo-inositol (1-18:0, 2-18:1) in the cytoplasm. PI 3-P phosphatase (1-18:0, 2-18:1), cytoplasm (EC 3.1.3.-, 3.1.3.36, 3.1.3.64), encoded by YMR1 [YJR110W] or INP52 [YNL106C] or INP53 [YOR109W]. PMID 22345606. model.S(601,1800) curated (PR #222)
- H2O + 1-phosphatidyl-1D-myo-inositol 3,5-bisphosphate (1-18:1, 2-18:1) → 2 H+ + phosphate + 1-phosphatidyl-1D-myo-inositol 3-phosphate (1-18:1, 2-18:1) in the cytoplasm. PI 3,5-P2 phosphatase (1-18:1, 2-18:1), cytoplasm (EC 3.1.3.-, 3.1.3.36), encoded by INP52 [YNL106C] or INP53 [YOR109W]. PMID 22345606. model.S(601,1865) curated (PR #222)
- H2O + 1-phosphatidyl-1D-myo-inositol 3-phosphate (1-18:1, 2-18:1) → 2 H+ + phosphate + 1-phosphatidyl-1D-myo-inositol (1-18:1, 2-18:1) in the cytoplasm. PI 3-P phosphatase (1-18:1, 2-18:1), cytoplasm (EC 3.1.3.-, 3.1.3.36, 3.1.3.64), encoded by YMR1 [YJR110W] or INP52 [YNL106C] or INP53 [YOR109W]. PMID 22345606. model.S(601,1801) curated (PR #222)
- 1-phosphatidyl-1D-myo-inositol 4,5-bisphosphate (1-16:0, 2-16:1) + H2O → 2 H+ + 1-phosphatidyl-1D-myo-inositol 4-phosphate (1-16:0, 2-16:1) + phosphate in the cell envelope. PI 4,5-P2 phosphatase (1-16:0, 2-16:1), cell envelope (EC 3.1.3.-, 3.1.3.36), encoded by INP51 [YIL002C] or INP52 [YNL106C] or INP53 [YOR109W]. PMID 22345606. model.S(600,1866) curated (PR #222)
- 1-phosphatidyl-1D-myo-inositol 4-phosphate (1-16:0, 2-16:1) + H2O → 2 H+ + 1-phosphatidyl-1D-myo-inositol (1-16:0, 2-16:1) + phosphate in the cell envelope. PI 4-P phosphatase (1-16:0, 2-16:1), cell envelope (EC 3.1.3.-, 3.1.3.36), encoded by INP52 [YNL106C] or INP53 [YOR109W]. PMID 22345606. model.S(600,1818) curated (PR #222)
- 1-phosphatidyl-1D-myo-inositol 4,5-bisphosphate (1-16:1, 2-16:1) + H2O → 2 H+ + 1-phosphatidyl-1D-myo-inositol 4-phosphate (1-16:1, 2-16:1) + phosphate in the cell envelope. PI 4,5-P2 phosphatase (1-16:1, 2-16:1), cell envelope (EC 3.1.3.-, 3.1.3.36), encoded by INP51 [YIL002C] or INP52 [YNL106C] or INP53 [YOR109W]. PMID 22345606. model.S(600,1867) curated (PR #222)
- 1-phosphatidyl-1D-myo-inositol 4-phosphate (1-16:1, 2-16:1) + H2O → 2 H+ + 1-phosphatidyl-1D-myo-inositol (1-16:1, 2-16:1) + phosphate in the cell envelope. PI 4-P phosphatase (1-16:1, 2-16:1), cell envelope (EC 3.1.3.-, 3.1.3.36), encoded by INP52 [YNL106C] or INP53 [YOR109W]. PMID 22345606. model.S(600,1819) curated (PR #222)
- 1-phosphatidyl-1D-myo-inositol 4,5-bisphosphate (1-18:0, 2-16:1) + H2O → 2 H+ + 1-phosphatidyl-1D-myo-inositol 4-phosphate (1-18:0, 2-16:1) + phosphate in the cell envelope. PI 4,5-P2 phosphatase (1-18:0, 2-16:1), cell envelope (EC 3.1.3.-, 3.1.3.36), encoded by INP51 [YIL002C] or INP52 [YNL106C] or INP53 [YOR109W]. PMID 22345606. model.S(600,1868) curated (PR #222)
- 1-phosphatidyl-1D-myo-inositol 4-phosphate (1-18:0, 2-16:1) + H2O → 2 H+ + 1-phosphatidyl-1D-myo-inositol (1-18:0, 2-16:1) + phosphate in the cell envelope. PI 4-P phosphatase (1-18:0, 2-16:1), cell envelope (EC 3.1.3.-, 3.1.3.36), encoded by INP52 [YNL106C] or INP53 [YOR109W]. PMID 22345606. model.S(600,1820) curated (PR #222)
- 1-phosphatidyl-1D-myo-inositol 4,5-bisphosphate (1-18:1, 2-16:1) + H2O → 2 H+ + 1-phosphatidyl-1D-myo-inositol 4-phosphate (1-18:1, 2-16:1) + phosphate in the cell envelope. PI 4,5-P2 phosphatase (1-18:1, 2-16:1), cell envelope (EC 3.1.3.-, 3.1.3.36), encoded by INP51 [YIL002C] or INP52 [YNL106C] or INP53 [YOR109W]. PMID 22345606. model.S(600,1869) curated (PR #222)
- 1-phosphatidyl-1D-myo-inositol 4-phosphate (1-18:1, 2-16:1) + H2O → 2 H+ + 1-phosphatidyl-1D-myo-inositol (1-18:1, 2-16:1) + phosphate in the cell envelope. PI 4-P phosphatase (1-18:1, 2-16:1), cell envelope (EC 3.1.3.-, 3.1.3.36), encoded by INP52 [YNL106C] or INP53 [YOR109W]. PMID 22345606. model.S(600,1821) curated (PR #222)
- 1-phosphatidyl-1D-myo-inositol 4,5-bisphosphate (1-16:0, 2-18:1) + H2O → 2 H+ + 1-phosphatidyl-1D-myo-inositol 4-phosphate (1-16:0, 2-18:1) + phosphate in the cell envelope. PI 4,5-P2 phosphatase (1-16:0, 2-18:1), cell envelope (EC 3.1.3.-, 3.1.3.36), encoded by INP51 [YIL002C] or INP52 [YNL106C] or INP53 [YOR109W]. PMID 22345606. model.S(600,1870) curated (PR #222)
- 1-phosphatidyl-1D-myo-inositol 4-phosphate (1-16:0, 2-18:1) + H2O → 2 H+ + 1-phosphatidyl-1D-myo-inositol (1-16:0, 2-18:1) + phosphate in the cell envelope. PI 4-P phosphatase (1-16:0, 2-18:1), cell envelope (EC 3.1.3.-, 3.1.3.36), encoded by INP52 [YNL106C] or INP53 [YOR109W]. PMID 22345606. model.S(600,1822) curated (PR #222)
- 1-phosphatidyl-1D-myo-inositol 4,5-bisphosphate (1-16:1, 2-18:1) + H2O → 2 H+ + 1-phosphatidyl-1D-myo-inositol 4-phosphate (1-16:1, 2-18:1) + phosphate in the cell envelope. PI 4,5-P2 phosphatase (1-16:1, 2-18:1), cell envelope (EC 3.1.3.-, 3.1.3.36), encoded by INP51 [YIL002C] or INP52 [YNL106C] or INP53 [YOR109W]. PMID 22345606. model.S(600,1871) curated (PR #222)
- 1-phosphatidyl-1D-myo-inositol 4-phosphate (1-16:1, 2-18:1) + H2O → 2 H+ + 1-phosphatidyl-1D-myo-inositol (1-16:1, 2-18:1) + phosphate in the cell envelope. PI 4-P phosphatase (1-16:1, 2-18:1), cell envelope (EC 3.1.3.-, 3.1.3.36), encoded by INP52 [YNL106C] or INP53 [YOR109W]. PMID 22345606. model.S(600,1823) curated (PR #222)
- 1-phosphatidyl-1D-myo-inositol 4,5-bisphosphate (1-18:0, 2-18:1) + H2O → 2 H+ + 1-phosphatidyl-1D-myo-inositol 4-phosphate (1-18:0, 2-18:1) + phosphate in the cell envelope. PI 4,5-P2 phosphatase (1-18:0, 2-18:1), cell envelope (EC 3.1.3.-, 3.1.3.36), encoded by INP51 [YIL002C] or INP52 [YNL106C] or INP53 [YOR109W]. PMID 22345606. model.S(600,1872) curated (PR #222)
- 1-phosphatidyl-1D-myo-inositol 4-phosphate (1-18:0, 2-18:1) + H2O → 2 H+ + 1-phosphatidyl-1D-myo-inositol (1-18:0, 2-18:1) + phosphate in the cell envelope. PI 4-P phosphatase (1-18:0, 2-18:1), cell envelope (EC 3.1.3.-, 3.1.3.36), encoded by INP52 [YNL106C] or INP53 [YOR109W]. PMID 22345606. model.S(600,1824) curated (PR #222)
- 1-phosphatidyl-1D-myo-inositol 4,5-bisphosphate (1-18:1, 2-18:1) + H2O → 2 H+ + 1-phosphatidyl-1D-myo-inositol 4-phosphate (1-18:1, 2-18:1) + phosphate in the cell envelope. PI 4,5-P2 phosphatase (1-18:1, 2-18:1), cell envelope (EC 3.1.3.-, 3.1.3.36), encoded by INP51 [YIL002C] or INP52 [YNL106C] or INP53 [YOR109W]. PMID 22345606. model.S(600,1873) curated (PR #222)
- 1-phosphatidyl-1D-myo-inositol 4-phosphate (1-18:1, 2-18:1) + H2O → 2 H+ + 1-phosphatidyl-1D-myo-inositol (1-18:1, 2-18:1) + phosphate in the cell envelope. PI 4-P phosphatase (1-18:1, 2-18:1), cell envelope (EC 3.1.3.-, 3.1.3.36), encoded by INP52 [YNL106C] or INP53 [YOR109W]. PMID 22345606. model.S(600,1825) curated (PR #222)
- H2O + 1-phosphatidyl-1D-myo-inositol 4,5-bisphosphate (1-16:0, 2-16:1) → 2 H+ + phosphate + 1-phosphatidyl-1D-myo-inositol 4-phosphate (1-16:0, 2-16:1) in the cytoplasm. PI 4,5-P2 phosphatase (1-16:0, 2-16:1), cytoplasm (EC 3.1.3.-, 3.1.3.36), encoded by INP51 [YIL002C] or INP52 [YNL106C] or INP53 [YOR109W]. PMID 22345606. model.S(601,1874) curated (PR #222)
- H2O + 1-phosphatidyl-1D-myo-inositol 4-phosphate (1-16:0, 2-16:1) → 2 H+ + phosphate + 1-phosphatidyl-1D-myo-inositol (1-16:0, 2-16:1) in the cytoplasm. PI 4-P phosphatase (1-16:0, 2-16:1), cytoplasm (EC 3.1.3.-, 3.1.3.36), encoded by INP52 [YNL106C] or INP53 [YOR109W]. PMID 22345606. model.S(601,1826) curated (PR #222)
- H2O + 1-phosphatidyl-1D-myo-inositol 4,5-bisphosphate (1-16:1, 2-16:1) → 2 H+ + phosphate + 1-phosphatidyl-1D-myo-inositol 4-phosphate (1-16:1, 2-16:1) in the cytoplasm. PI 4,5-P2 phosphatase (1-16:1, 2-16:1), cytoplasm (EC 3.1.3.-, 3.1.3.36), encoded by INP51 [YIL002C] or INP52 [YNL106C] or INP53 [YOR109W]. PMID 22345606. model.S(601,1875) curated (PR #222)
- H2O + 1-phosphatidyl-1D-myo-inositol 4-phosphate (1-16:1, 2-16:1) → 2 H+ + phosphate + 1-phosphatidyl-1D-myo-inositol (1-16:1, 2-16:1) in the cytoplasm. PI 4-P phosphatase (1-16:1, 2-16:1), cytoplasm (EC 3.1.3.-, 3.1.3.36), encoded by INP52 [YNL106C] or INP53 [YOR109W]. PMID 22345606. model.S(601,1827) curated (PR #222)
- H2O + 1-phosphatidyl-1D-myo-inositol 4,5-bisphosphate (1-18:0, 2-16:1) → 2 H+ + phosphate + 1-phosphatidyl-1D-myo-inositol 4-phosphate (1-18:0, 2-16:1) in the cytoplasm. PI 4,5-P2 phosphatase (1-18:0, 2-16:1), cytoplasm (EC 3.1.3.-, 3.1.3.36), encoded by INP51 [YIL002C] or INP52 [YNL106C] or INP53 [YOR109W]. PMID 22345606. model.S(601,1876) curated (PR #222)
- H2O + 1-phosphatidyl-1D-myo-inositol 4-phosphate (1-18:0, 2-16:1) → 2 H+ + phosphate + 1-phosphatidyl-1D-myo-inositol (1-18:0, 2-16:1) in the cytoplasm. PI 4-P phosphatase (1-18:0, 2-16:1), cytoplasm (EC 3.1.3.-, 3.1.3.36), encoded by INP52 [YNL106C] or INP53 [YOR109W]. PMID 22345606. model.S(601,1828) curated (PR #222)
- H2O + 1-phosphatidyl-1D-myo-inositol 4,5-bisphosphate (1-18:1, 2-16:1) → 2 H+ + phosphate + 1-phosphatidyl-1D-myo-inositol 4-phosphate (1-18:1, 2-16:1) in the cytoplasm. PI 4,5-P2 phosphatase (1-18:1, 2-16:1), cytoplasm (EC 3.1.3.-, 3.1.3.36), encoded by INP51 [YIL002C] or INP52 [YNL106C] or INP53 [YOR109W]. PMID 22345606. model.S(601,1877) curated (PR #222)
- H2O + 1-phosphatidyl-1D-myo-inositol 4-phosphate (1-18:1, 2-16:1) → 2 H+ + phosphate + 1-phosphatidyl-1D-myo-inositol (1-18:1, 2-16:1) in the cytoplasm. PI 4-P phosphatase (1-18:1, 2-16:1), cytoplasm (EC 3.1.3.-, 3.1.3.36), encoded by INP52 [YNL106C] or INP53 [YOR109W]. PMID 22345606. model.S(601,1829) curated (PR #222)
- H2O + 1-phosphatidyl-1D-myo-inositol 4,5-bisphosphate (1-16:0, 2-18:1) → 2 H+ + phosphate + 1-phosphatidyl-1D-myo-inositol 4-phosphate (1-16:0, 2-18:1) in the cytoplasm. PI 4,5-P2 phosphatase (1-16:0, 2-18:1), cytoplasm (EC 3.1.3.-, 3.1.3.36), encoded by INP51 [YIL002C] or INP52 [YNL106C] or INP53 [YOR109W]. PMID 22345606. model.S(601,1878) curated (PR #222)
- H2O + 1-phosphatidyl-1D-myo-inositol 4-phosphate (1-16:0, 2-18:1) → 2 H+ + phosphate + 1-phosphatidyl-1D-myo-inositol (1-16:0, 2-18:1) in the cytoplasm. PI 4-P phosphatase (1-16:0, 2-18:1), cytoplasm (EC 3.1.3.-, 3.1.3.36), encoded by INP52 [YNL106C] or INP53 [YOR109W]. PMID 22345606. model.S(601,1830) curated (PR #222)
- H2O + 1-phosphatidyl-1D-myo-inositol 4,5-bisphosphate (1-16:1, 2-18:1) → 2 H+ + phosphate + 1-phosphatidyl-1D-myo-inositol 4-phosphate (1-16:1, 2-18:1) in the cytoplasm. PI 4,5-P2 phosphatase (1-16:1, 2-18:1), cytoplasm (EC 3.1.3.-, 3.1.3.36), encoded by INP51 [YIL002C] or INP52 [YNL106C] or INP53 [YOR109W]. PMID 22345606. model.S(601,1879) curated (PR #222)
- H2O + 1-phosphatidyl-1D-myo-inositol 4-phosphate (1-16:1, 2-18:1) → 2 H+ + phosphate + 1-phosphatidyl-1D-myo-inositol (1-16:1, 2-18:1) in the cytoplasm. PI 4-P phosphatase (1-16:1, 2-18:1), cytoplasm (EC 3.1.3.-, 3.1.3.36), encoded by INP52 [YNL106C] or INP53 [YOR109W]. PMID 22345606. model.S(601,1831) curated (PR #222)
- H2O + 1-phosphatidyl-1D-myo-inositol 4,5-bisphosphate (1-18:0, 2-18:1) → 2 H+ + phosphate + 1-phosphatidyl-1D-myo-inositol 4-phosphate (1-18:0, 2-18:1) in the cytoplasm. PI 4,5-P2 phosphatase (1-18:0, 2-18:1), cytoplasm (EC 3.1.3.-, 3.1.3.36), encoded by INP51 [YIL002C] or INP52 [YNL106C] or INP53 [YOR109W]. PMID 22345606. model.S(601,1880) curated (PR #222)
- H2O + 1-phosphatidyl-1D-myo-inositol 4-phosphate (1-18:0, 2-18:1) → 2 H+ + phosphate + 1-phosphatidyl-1D-myo-inositol (1-18:0, 2-18:1) in the cytoplasm. PI 4-P phosphatase (1-18:0, 2-18:1), cytoplasm (EC 3.1.3.-, 3.1.3.36), encoded by INP52 [YNL106C] or INP53 [YOR109W]. PMID 22345606. model.S(601,1832) curated (PR #222)
- H2O + 1-phosphatidyl-1D-myo-inositol 4,5-bisphosphate (1-18:1, 2-18:1) → 2 H+ + phosphate + 1-phosphatidyl-1D-myo-inositol 4-phosphate (1-18:1, 2-18:1) in the cytoplasm. PI 4,5-P2 phosphatase (1-18:1, 2-18:1), cytoplasm (EC 3.1.3.-, 3.1.3.36), encoded by INP51 [YIL002C] or INP52 [YNL106C] or INP53 [YOR109W]. PMID 22345606. model.S(601,1881) curated (PR #222)
- H2O + 1-phosphatidyl-1D-myo-inositol 4-phosphate (1-18:1, 2-18:1) → 2 H+ + phosphate + 1-phosphatidyl-1D-myo-inositol (1-18:1, 2-18:1) in the cytoplasm. PI 4-P phosphatase (1-18:1, 2-18:1), cytoplasm (EC 3.1.3.-, 3.1.3.36), encoded by INP52 [YNL106C] or INP53 [YOR109W]. PMID 22345606. model.S(601,1833) curated (PR #222)

Subsystem: Inositol phosphate metabolism